One subsystem of Lreu_draft_3_refined_part01 (Lactobacillus_reuteri_MM41A_GEM), a genome-scale metabolic model of Limosilactobacillus reuteri: 3 reactions and 1 gene.
The model file names no subsystems; reactions are grouped by the subsystem or pathway that their identifiers have in BiGG, VMH, KEGG or MetaCyc, so a group may be only a fragment of its pathway.

1. fatty-acyl-ACP hydrolase, EC 3.1.2.14
   H2O + Octadecanoyl-ACP (n-C18:0ACP) <-> Acyl carrier protein + H+ + octadecanoate (n-C18:0)  (cytosol)
   Genes: MBLCLPDI_00364

2. fatty-acyl-ACP hydrolase, EC 3.1.2.14
   H2O + Cis Octadec 2 enoyl acyl carrier protein <-> Acyl carrier protein + H+ + octadecenoate (n-C18:1)  (cytosol)
   Genes: MBLCLPDI_00364

3. fatty-acyl-ACP hydrolase
   H2O + Octadecynoyl-ACP (n-C18:2ACP) <-> Acyl carrier protein + H+ + octadecynoate (n-C18:2)  (cytosol)
   Genes: MBLCLPDI_00364

Subsystem: Fatty Acid Metabolism